Cholesterol metabolism in Bifidobacterium longum DJO10A
Subsystem of AGORA2 Bifidobacterium longum DJO10A, a genome-scale metabolic model of Bifidobacterium longum DJO10A, version 2.01. It holds 3 reactions and 1 gene.

1. Dimethylallyltranstransferase, EC 2.5.1.1
   Dimethylallyl diphosphate + Isopentenyl diphosphate => Geranyl diphosphate + Diphosphate  (cytosol)
   Genes: 6666666.58915.peg.323 and 6666666.58915.peg.323 and 6666666.58915.peg.323 and 6666666.58915.peg.323

2. Geranyltranstransferase, EC 2.5.1.10
   Geranyl diphosphate + Isopentenyl diphosphate => Farnesyl diphosphate + Diphosphate  (cytosol)
   Genes: 6666666.58915.peg.323 and 6666666.58915.peg.323 and 6666666.58915.peg.323 and 6666666.58915.peg.323

3. Farnesyltranstransferase, EC 2.5.1.29
   Farnesyl diphosphate + Isopentenyl diphosphate => 2-trans,6-trans,10-trans-geranylgeranyl diphosphate(3-) + Diphosphate  (cytosol)
   Genes: 6666666.58915.peg.323 or 6666666.58915.peg.323